A KEGG organism pathway
Organism: Desulfovibrio sp. 86 (Prokaryotes > Bacteria > Thermodesulfobacteriota > Desulfovibrio)
Projected from a reference pathway through KEGG orthologs, so not all of it need apply to this organism.
Only part of this genome's gene assignments is listed here.

[Reactions]
- 4-Hydroxyphenylglyoxylate => 4-Hydroxybenzaldehyde. 4-Hydroxyphenylglyoxylate <=> 4-Hydroxybenzaldehyde + CO2 (R02672, EC 4.1.1.7). Catalysed by benzoylformate decarboxylase: mdlC (DESU86_2528).
- alpha-Oxo-benzeneacetic acid => Benzaldehyde. alpha-Oxo-benzeneacetic acid <=> Benzaldehyde + CO2 (R01764, EC 4.1.1.7). Catalysed by benzoylformate decarboxylase: mdlC.
- Phenol => 4-Hydroxybenzoate. 4-Hydroxybenzoate <=> Phenol + CO2 (R01238, EC 4.1.1.61). Catalysed by flavin prenyltransferase: vdcB (DESU86_1793).

This pathway is Aminobenzoate degradation - Desulfovibrio sp. 86.
KEGG pathway delf00627
Class: Metabolism > Xenobiotics biodegradation and metabolism
